Fatty acid metabolism in an organism or community that the file does not name
Subsystem of Cherry (AsaLap/PlantGEMs), a genome-scale metabolic model of an organism or community that the file does not name. It holds 26 reactions and 28 genes.

- 2 Acetyl-CoA <=> Acetoacetyl-CoA + CoA_c in the cytosol. acetyl-CoA C-acyltransferase, putative / 3-ketoacyl-CoA thiolase, putative (EC 2.3.1.16, 2.3.1.9), encoded by mRNA:PAV01_REGINAg0000441 or mRNA:PAV08_REGINAg0394171 or mRNA:PAV01_REGINAg0000441 or mRNA:PAV08_REGINAg0394171 or mRNA:PAV03_REGINAg0168521 or mRNA:PAV08_REGINAg0394171 or mRNA:PAV01_REGINAg0000441.
- 2 Acetyl-CoA <=> Acetoacetyl-CoA + CoA_m in the mitochondrion. acetyl-CoA C-acyltransferase, putative / 3-ketoacyl-CoA thiolase, putative (EC 2.3.1.9), encoded by mRNA:PAV03_REGINAg0168521.
- 2 Acetyl-CoA <=> Acetoacetyl-CoA + CoA in the compartment p. acetyl-CoA C-acyltransferase, putative / 3-ketoacyl-CoA thiolase, putative (EC 2.3.1.9), encoded by mRNA:PAV03_REGINAg0168521.
- 2 Acetyl-CoA <=> CoA_x + Acetoacetyl-CoA in the compartment x. acetyl-CoA C-acyltransferase, putative / 3-ketoacyl-CoA thiolase, putative (EC 2.3.1.9), encoded by mRNA:PAV03_REGINAg0168521.
- (S)-3-Hydroxybutanoyl-CoA + NAD+_x <=> Acetoacetyl-CoA + NADH_x in the compartment x. 3-hydroxyacyl-CoA dehydrogenase (EC 1.1.1.35), encoded by mRNA:PAV01_REGINAg0018001 or mRNA:PAV01_REGINAg0018001.
- (S)-3-Hydroxyhexadecanoyl-CoA + NAD+_x <=> 3-Oxopalmitoyl-CoA + NADH_x in the compartment x. 3-hydroxyacyl-CoA dehydrogenase (EC 1.1.1.211), encoded by mRNA:PAV01_REGINAg0018001 or mRNA:PAV01_REGINAg0018001.
- (S)-3-Hydroxytetradecanoyl-CoA + NAD+_x <=> 3-Oxotetradecanoyl-CoA + NADH_x in the compartment x. 3-hydroxyacyl-CoA dehydrogenase (EC 1.1.1.211), encoded by mRNA:PAV01_REGINAg0018001 or mRNA:PAV01_REGINAg0018001.
- Lauroyl-CoA + Acetyl-CoA <=> 3-Oxotetradecanoyl-CoA + CoA_x in the compartment x. acetyl-CoA C-acyltransferase, putative / 3-ketoacyl-CoA thiolase, putative (EC 2.3.1.16), encoded by mRNA:PAV01_REGINAg0000441 or mRNA:PAV08_REGINAg0394171 or mRNA:PAV01_REGINAg0000441 or mRNA:PAV08_REGINAg0394171 or mRNA:PAV08_REGINAg0394171 or mRNA:PAV01_REGINAg0000441.
- Acetyl-CoA + Butanoyl-CoA <=> 3-Oxohexanoyl-CoA + CoA_x in the compartment x. acetyl-CoA C-acyltransferase, putative / 3-ketoacyl-CoA thiolase, putative (EC 2.3.1.16, 2.3.1.9), encoded by mRNA:PAV01_REGINAg0000441 or mRNA:PAV08_REGINAg0394171 or mRNA:PAV01_REGINAg0000441 or mRNA:PAV08_REGINAg0394171 or mRNA:PAV03_REGINAg0168521 or mRNA:PAV08_REGINAg0394171 or mRNA:PAV01_REGINAg0000441.
- (S)-Hydroxyhexanoyl-CoA + NAD+_x <=> 3-Oxohexanoyl-CoA + NADH_x in the compartment x. 3-hydroxyacyl-CoA dehydrogenase (EC 1.1.1.211), encoded by mRNA:PAV01_REGINAg0018001 or mRNA:PAV01_REGINAg0018001.
- (S)-3-Hydroxydodecanoyl-CoA + NAD+_x <=> 3-Oxododecanoyl-CoA + NADH_x in the compartment x. 3-hydroxyacyl-CoA dehydrogenase (EC 1.1.1.211), encoded by mRNA:PAV01_REGINAg0018001 or mRNA:PAV01_REGINAg0018001.
- Decanoyl-CoA + Acetyl-CoA <=> 3-Oxododecanoyl-CoA + CoA_x in the compartment x. acetyl-CoA C-acyltransferase, putative / 3-ketoacyl-CoA thiolase, putative (EC 2.3.1.16), encoded by mRNA:PAV01_REGINAg0000441 or mRNA:PAV08_REGINAg0394171 or mRNA:PAV01_REGINAg0000441 or mRNA:PAV08_REGINAg0394171 or mRNA:PAV08_REGINAg0394171 or mRNA:PAV01_REGINAg0000441.
- ATP_x + Hexadecanoic acid_x + CoA_x <=> AMP_x + Palmitoyl-CoA + Pyrophosphate_x in the compartment x. long-chain-fatty-acid--CoA ligase / long-chain acyl-CoA synthetase (LACS6) (EC 6.2.1.3), encoded by mRNA:PAV08_REGINAg0379321 or mRNA:PAV05_REGINAg0245691 or mRNA:PAV05_REGINAg0245691 or mRNA:PAV08_REGINAg0379141 or mRNA:PAV08_REGINAg0379321 or mRNA:PAV01_REGINAg0071121 or mRNA:PAV03_REGINAg0168411 or mRNA:PAV06_REGINAg0310391 or mRNA:PAV01_REGINAg0021531 or mRNA:PAV05_REGINAg0245691 or mRNA:PAV08_REGINAg0379141 or mRNA:PAV08_REGINAg0379321 or mRNA:PAV03_REGINAg0139161 or mRNA:PAV01_REGINAg0026391 or mRNA:PAV05_REGINAg0245691 or mRNA:PAV08_REGINAg0379141 or mRNA:PAV08_REGINAg0379321 or mRNA:PAV06_REGINAg0310391 or mRNA:PAV01_REGINAg0021531.
- Palmitoyl-CoA + Oxygen_x => trans-Hexadec-2-enoyl-CoA + H2O2_x in the compartment x. acyl-CoA oxidase (EC 1.3.99.-, 1.3.99.13), encoded by mRNA:PAV06_REGINAg0302731.
- Octanoyl-CoA + Acetyl-CoA <=> 3-Oxodecanoyl-CoA + CoA_x in the compartment x. acetyl-CoA C-acyltransferase, putative / 3-ketoacyl-CoA thiolase, putative (EC 2.3.1.16), encoded by mRNA:PAV01_REGINAg0000441 or mRNA:PAV08_REGINAg0394171 or mRNA:PAV01_REGINAg0000441 or mRNA:PAV08_REGINAg0394171 or mRNA:PAV08_REGINAg0394171 or mRNA:PAV01_REGINAg0000441.
- (S)-Hydroxydecanoyl-CoA + NAD+_x <=> 3-Oxodecanoyl-CoA + NADH_x in the compartment x. 3-hydroxyacyl-CoA dehydrogenase (EC 1.1.1.211), encoded by mRNA:PAV01_REGINAg0018001 or mRNA:PAV01_REGINAg0018001.
- (S)-Hydroxyoctanoyl-CoA + NAD+_x <=> 3-Oxooctanoyl-CoA + NADH_x in the compartment x. 3-hydroxyacyl-CoA dehydrogenase (EC 1.1.1.211), encoded by mRNA:PAV01_REGINAg0018001 or mRNA:PAV01_REGINAg0018001.
- Hexanoyl-CoA + Acetyl-CoA <=> 3-Oxooctanoyl-CoA + CoA_x in the compartment x. acetyl-CoA C-acyltransferase, putative / 3-ketoacyl-CoA thiolase, putative (EC 2.3.1.16), encoded by mRNA:PAV01_REGINAg0000441 or mRNA:PAV08_REGINAg0394171 or mRNA:PAV01_REGINAg0000441 or mRNA:PAV08_REGINAg0394171 or mRNA:PAV08_REGINAg0394171 or mRNA:PAV01_REGINAg0000441.
- Fatty acid + NADH => Aldehyde + NAD+ + H2O_c in the cytosol. aldehyde dehydrogenase, mitochondrial (ALDH3) (EC 1.2.1.3), encoded by mRNA:PAV07_REGINAg0349501 or mRNA:PAV05_REGINAg0253161 or mRNA:PAV01_REGINAg0039491 or mRNA:PAV07_REGINAg0353961 or mRNA:PAV01_REGINAg0070611.
- Butanoyl-CoA + Oxygen_x => Crotonoyl-CoA + H2O2_x in the compartment x. acyl-CoA oxidase, putative (EC 1.3.3.6, 1.3.99.3), encoded by mRNA:PAV03_REGINAg0157021 or mRNA:PAV03_REGINAg0157021 or mRNA:PAV05_REGINAg0238661 or mRNA:000026F_QUIVER_SUBSEQ_1-137920_OBJg0414601 or mRNA:000315F_QUIVER_OBJg0436431 or mRNA:PAV01_REGINAg0017501 or mRNA:PAV06_REGINAg0303831 or mRNA:PAV05_REGINAg0238661 or mRNA:000026F_QUIVER_SUBSEQ_1-137920_OBJg0414601 or mRNA:000315F_QUIVER_OBJg0436431 or mRNA:PAV06_REGINAg0291411.
- Crotonoyl-CoA + H2O_x <=> (S)-3-Hydroxybutanoyl-CoA in the compartment x. enoyl-CoA hydratase/isomerase family protein (EC 4.2.1.17), encoded by mRNA:PAV01_REGINAg0018001 or mRNA:PAV01_REGINAg0015491 or mRNA:PAV05_REGINAg0238161 or mRNA:PAV01_REGINAg0018001.
- Octanoyl-CoA + Oxygen_x => trans-Oct-2-enoyl-CoA + H2O2_x in the compartment x. acyl-CoA oxidase, putative (EC 1.3.3.6, 1.3.99.3), encoded by mRNA:PAV03_REGINAg0157021 or mRNA:PAV03_REGINAg0157021 or mRNA:PAV05_REGINAg0238661 or mRNA:000026F_QUIVER_SUBSEQ_1-137920_OBJg0414601 or mRNA:000315F_QUIVER_OBJg0436431 or mRNA:PAV01_REGINAg0017501 or mRNA:PAV06_REGINAg0303831 or mRNA:PAV05_REGINAg0238661 or mRNA:000026F_QUIVER_SUBSEQ_1-137920_OBJg0414601 or mRNA:000315F_QUIVER_OBJg0436431 or mRNA:PAV06_REGINAg0291411.
- Lauroyl-CoA + Oxygen_x => 2-trans-Dodecenoyl-CoA + H2O2_x in the compartment x. acyl-CoA oxidase, putative (EC 1.3.3.6, 1.3.99.3), encoded by mRNA:PAV03_REGINAg0157021 or mRNA:PAV03_REGINAg0157021 or mRNA:PAV05_REGINAg0238661 or mRNA:000026F_QUIVER_SUBSEQ_1-137920_OBJg0414601 or mRNA:000315F_QUIVER_OBJg0436431 or mRNA:PAV01_REGINAg0017501 or mRNA:PAV06_REGINAg0303831 or mRNA:PAV05_REGINAg0238661 or mRNA:000026F_QUIVER_SUBSEQ_1-137920_OBJg0414601 or mRNA:000315F_QUIVER_OBJg0436431 or mRNA:PAV06_REGINAg0291411.
- Tetradecanoyl-CoA + Oxygen_x => trans-Tetradec-2-enoyl-CoA + H2O2_x in the compartment x. acyl-CoA oxidase, putative (EC 1.3.3.6, 1.3.99.3), encoded by mRNA:PAV03_REGINAg0157021 or mRNA:PAV03_REGINAg0157021 or mRNA:PAV05_REGINAg0238661 or mRNA:000026F_QUIVER_SUBSEQ_1-137920_OBJg0414601 or mRNA:000315F_QUIVER_OBJg0436431 or mRNA:PAV01_REGINAg0017501 or mRNA:PAV06_REGINAg0303831 or mRNA:PAV05_REGINAg0238661 or mRNA:000026F_QUIVER_SUBSEQ_1-137920_OBJg0414601 or mRNA:000315F_QUIVER_OBJg0436431 or mRNA:PAV06_REGINAg0291411.
- Hexanoyl-CoA + Oxygen_x => trans-Hex-2-enoyl-CoA + H2O2_x in the compartment x. acyl-CoA oxidase, putative (EC 1.3.3.6, 1.3.99.3), encoded by mRNA:PAV03_REGINAg0157021 or mRNA:PAV03_REGINAg0157021 or mRNA:PAV05_REGINAg0238661 or mRNA:000026F_QUIVER_SUBSEQ_1-137920_OBJg0414601 or mRNA:000315F_QUIVER_OBJg0436431 or mRNA:PAV01_REGINAg0017501 or mRNA:PAV06_REGINAg0303831 or mRNA:PAV05_REGINAg0238661 or mRNA:000026F_QUIVER_SUBSEQ_1-137920_OBJg0414601 or mRNA:000315F_QUIVER_OBJg0436431 or mRNA:PAV06_REGINAg0291411.
- Decanoyl-CoA + Oxygen_x => trans-Dec-2-enoyl-CoA + H2O2_x in the compartment x. acyl-CoA oxidase, putative (EC 1.3.3.6, 1.3.99.3), encoded by mRNA:PAV03_REGINAg0157021 or mRNA:PAV03_REGINAg0157021 or mRNA:PAV05_REGINAg0238661 or mRNA:000026F_QUIVER_SUBSEQ_1-137920_OBJg0414601 or mRNA:000315F_QUIVER_OBJg0436431 or mRNA:PAV01_REGINAg0017501 or mRNA:PAV06_REGINAg0303831 or mRNA:PAV05_REGINAg0238661 or mRNA:000026F_QUIVER_SUBSEQ_1-137920_OBJg0414601 or mRNA:000315F_QUIVER_OBJg0436431 or mRNA:PAV06_REGINAg0291411.

Genes: mRNA:PAV01_REGINAg0000441, mRNA:PAV08_REGINAg0394171, mRNA:PAV03_REGINAg0168521, mRNA:PAV07_REGINAg0349501, mRNA:PAV05_REGINAg0253161, mRNA:PAV01_REGINAg0039491, mRNA:PAV07_REGINAg0353961, mRNA:PAV01_REGINAg0070611, mRNA:PAV03_REGINAg0157021, mRNA:PAV05_REGINAg0238661, mRNA:000026F_QUIVER_SUBSEQ_1-137920_OBJg0414601, mRNA:000315F_QUIVER_OBJg0436431, mRNA:PAV01_REGINAg0017501, mRNA:PAV06_REGINAg0303831, mRNA:PAV06_REGINAg0291411, mRNA:PAV06_REGINAg0302731, mRNA:PAV08_REGINAg0379321, mRNA:PAV05_REGINAg0245691, mRNA:PAV08_REGINAg0379141, mRNA:PAV01_REGINAg0071121, mRNA:PAV03_REGINAg0168411, mRNA:PAV06_REGINAg0310391, mRNA:PAV01_REGINAg0021531, mRNA:PAV03_REGINAg0139161, mRNA:PAV01_REGINAg0026391, mRNA:PAV01_REGINAg0018001, mRNA:PAV01_REGINAg0015491, mRNA:PAV05_REGINAg0238161